Reactions with no subsystem in Lactobacillus plantarum (strain ST-III)
Subsystem of Path2Models BMID000000141441, a genome-scale metabolic model of Lactobacillus plantarum (strain ST-III). It holds 12 reactions and 28 genes.

1. succinate:acceptor oxidoreductase (MNXR56677_i), EC 1.3.99.1
   AH2 + fumarate(2-) ⇌ succinate(2-) + an oxidized electron acceptor  (intracellular)
   Genes: LPST_C0892 or LPST_C2575 or LPST_C2861

2. R02508 (MNXR15065_i), EC 2.5.1.48
   H(+) + succinate(2-) + cystathionine ⇌ L-cysteine zwitterion + O-succinyl-L-homoserinate(1-)  (intracellular)
   Genes: LPST_C2165

3. O3-acetyl-L-serine:thiosulfate 2-amino-2-carboxyethyltransferase (reducing, L-cysteine-forming) (MNXR15807_i), EC 2.5.1.47, 2.5.1.49, 4.2.99.8
   H(+) + thioredoxin + trioxidosulfanidosulfate(1-) + O-acetyl-L-serine zwitterion ⇌ thioredoxin disulfide + acetate + L-cysteine zwitterion + HSO(3)(-)  (intracellular)
   Genes: LPST_C0209 or LPST_C2090

4. citrate oxaloacetate-lyase (forming acetate from the pro-S carboxymethyl group of citrate) (MNXR1171_i), EC 4.1.3.6
   citrate ⇌ acetate + oxaloacetate  (intracellular)
   Genes: LPST_C0887 or LPST_C0888 or LPST_C0889

5. Cystathionine L-homocysteine-lyase (deaminating) (MNXR14767_i), EC 4.4.1.8
   H2O + cystathionine ⇌ homocysteine zwitterion + NH4(+) + pyruvate  (intracellular)
   Genes: LPST_C0208 or LPST_C2261 or LPST_C2381

6. 2-Acetolactate pyruvate-lyase (carboxylating) (MNXR56370_i), EC 2.2.1.6
   pyruvate + 2-Hydroxyethyl-ThPP ⇌ H(+) + 2-acetyllactate + Thiamine diphosphate  (intracellular)
   Genes: LPST_C0807

7. pyruvate:NAD+ 2-oxidoreductase (CoA-acetylating) (MNXR4132_i), EC 1.2.1.-, 1.2.1.51, 1.2.4.1, 1.8.1.4, 2.3.1.12
   CoA + pyruvate + NAD(+) ⇌ NADH(2-) + CO(2) + acetyl-CoA(4-)  (intracellular)
   Genes: LPST_C1775 or LPST_C1776 or LPST_C1777 or LPST_C1778 or LPST_C2137 or LPST_C2728

8. Acetyl-CoA:carbon-dioxide ligase (ADP-forming) (MNXR48676_i), EC 6.4.1.2
   acetyl-CoA(4-) + Carboxybiotin-carboxyl-carrier protein ⇌ malonyl-CoA(5-) + Holo-[carboxylase]  (intracellular)
   Genes: LPST_C0305 or LPST_C0492 or LPST_C0493 or LPST_C0494 or LPST_C0495 or LPST_C1333 or LPST_C1335 or LPST_C1336 or LPST_C1337

9. biotin-carboxyl-carrier-protein:carbon-dioxide ligase (ADP-forming) (MNXR48675_i), EC 6.3.4.14
   ATP + bicarbonate + Holo-[carboxylase] ⇌ Carboxybiotin-carboxyl-carrier protein + ADP + phosphate  (intracellular)
   Genes: LPST_C0493 or LPST_C1335 or LPST_C0305 or LPST_C0492 or LPST_C0494 or LPST_C0495 or LPST_C1333 or LPST_C1336 or LPST_C1337

10. 2-Oxoglutarate dehydrogenase complex (MNXR595_i), EC 1.2.1.52, 1.2.4.2, 1.8.1.4, 2.3.1.61
   CoA + 2-oxoglutarate + NAD(+) ⇌ NADH(2-) + CO(2) + succinyl-CoA(5-)  (intracellular)
   Genes: LPST_C1775

11. 2-oxoglutarate:[dihydrolipoyllysine-residue succinyltransferase]-lipoyllysine 2-oxidoreductase (decarboxylating, acceptor-succinylating) (MNXR48458_i), EC 1.2.4.2
   2 H(+) + 2-oxoglutarate + Enzyme N6-(lipoyl)lysine ⇌ CO(2) + [Dihydrolipoyllysine-residue succinyltransferase] S-succinyldihydrolipoyllysine  (intracellular)
   Genes: LPST_C1775

12. BIOMASS_REACTION
   glycine + L-tyrosine zwitterion + L-aspartate(1-) + L-lysinium(1+) + L-threonine zwitterion + L-isoleucine zwitterion + L-leucine zwitterion + L-valine zwitterion + L-argininium(1+) + L-asparagine zwitterion + glutamate(1-) + L-glutamine zwitterion + L-proline + L-histidine zwitterion + L-alanine zwitterion + L-serine + L-cysteine zwitterion + L-methionine zwitterion + L-phenylalanine + L-tryptophan zwitterion + AMP + GMP(3-) + CMP + UMP(2-) + dAMP + dGMP(2-) + dCMP(2-) + dTMP + glycogen + ATP → ADP + phosphate + biomass  (biomass)